One subsystem of 16bestgem Phaeodactylum tricornutum, a genome-scale metabolic model of Phaeodactylum tricornutum: 3 reactions and 5 genes.

- isobutanoyl-CoA + an [apo BCAA dehydrogenase E2 protein] N6-dihydrolipoyl-L-lysine <-> an [apo BCAA dehydrogenase E2 protein] N6-S-[2-methylpropanoyl]dihydrolipoyl-L-lysine + CoA in the cytosol. 2-methylpropanoyl-CoA:enzyme-6-N-(dihydrolipoyl)lysine S-(2-methylpropanoyl)transferase, encoded by PHATRDRAFT_54219.
- 3-methyl-2-oxobutanoate + a [BCAA dehydrogenase E2 protein] N6-lipoyl-L-lysine + H+ <-> an [apo BCAA dehydrogenase E2 protein] N6-S-[2-methylpropanoyl]dihydrolipoyl-L-lysine + CO2 in the cytosol. 2-keto-isovalerate dehydrogenase (lipoamide), encoded by (PHATRDRAFT_11021) or (PHATRDRAFT_9476).
- NAD+ + an [apo BCAA dehydrogenase E2 protein] N6-dihydrolipoyl-L-lysine <-> a [BCAA dehydrogenase E2 protein] N6-lipoyl-L-lysine + NADH + H+ in the cytosol. lipoamide dehydrogenase, encoded by (PHATRDRAFT_26432) or (PHATRDRAFT_30113).

Subsystem: 2-oxoisovalerate decarboxylation to isobutanoyl-CoA